Amino acid metabolism: Valine, Leucine and Isoleucine biosynthesis in an organism or community that the file does not name
Subsystem of GCF_001424045 (apachecolab/GEM-Generation-Pipeline), a genome-scale metabolic model of an organism or community that the file does not name. It holds 3 reactions and 2 genes.
The model file names no subsystems; reactions are grouped by the subsystem or pathway that their identifiers have in BiGG, VMH, KEGG or MetaCyc, so a group may be only a fragment of its pathway.

- 2-(alpha-Hydroxyethyl)thiamine diphosphate + Pyruvate → (S)-2-Acetolactate + Thiamine diphosphate in the cytosol. Acetolactate synthase (step 2), encoded by WP_156468018.1.
- (S)-2-Aceto-2-hydroxybutanoate → (R)-3-Hydroxy-3-methyl-2-oxopentanoate in the cytosol. Ketol-acid reductoisomerase, encoded by WP_062592575.1.
- (R)-3-Hydroxy-3-methyl-2-oxopentanoate + H+ + Nicotinamide adenine dinucleotide phosphate - reduced → (R)-2,3-Dihydroxy-3-methylpentanoate + Nicotinamide adenine dinucleotide phosphate in the cytosol. Ketol-acid reductoisomerase, (R)-2,3-Dihydroxy-3-methylpentanoate forming, encoded by WP_062592575.1.

Genes: WP_156468018.1, WP_062592575.1